One subsystem of SRR9220502.asm1 (Gibbons-Lab/2021_microbiome_course_data), a genome-scale metabolic model of an organism or community that the file does not name: 8 reactions and 2 genes.
The model file names no subsystems; reactions are grouped by the subsystem or pathway that their identifiers have in BiGG, VMH, KEGG or MetaCyc, so a group may be only a fragment of its pathway.

1. NADH hydratase
   H2O + NADH => (R)-NADHX  (cytosol)
   Genes: k141_30_192 (can also be spontaneous)

2. NADHX epimerase
   Adenosine 5'-(3-{5-[(2S)-5-carbamoyl-2-hydroxy-3,4-dihydropyridin-1-yl]-5-deoxy-?-D-ribofuranosyl} dihydrogen diphosphate) <=> (R)-NADHX  (cytosol)
   Genes: k141_123_161

3. NADH hydratase
   H2O + NADH => Adenosine 5'-(3-{5-[(2S)-5-carbamoyl-2-hydroxy-3,4-dihydropyridin-1-yl]-5-deoxy-?-D-ribofuranosyl} dihydrogen diphosphate)  (cytosol)
   Genes: k141_30_192 (can also be spontaneous)

4. NADHX dehydratase
   ADP + Adenosine 5'-(3-{5-[(2S)-5-carbamoyl-2-hydroxy-3,4-dihydropyridin-1-yl]-5-deoxy-?-D-ribofuranosyl} dihydrogen diphosphate) => AMP + H+ + NADH + Phosphate  (cytosol)
   Genes: k141_123_161

5. NADPH hydratase
   H2O + NADPH => (R)-NADPHX  (cytosol)
   Genes: k141_30_192 (can also be spontaneous)

6. NADPHX epimerase
   (R)-NADPHX <=> (S)-NADPHX  (cytosol)
   Genes: k141_123_161

7. NADPHX dehydratase
   ADP + (S)-NADPHX => AMP + H+ + NADPH + Phosphate  (cytosol)
   Genes: k141_123_161

8. NADPH hydratase
   H2O + NADPH => (S)-NADPHX  (cytosol)
   Genes: k141_30_192 (can also be spontaneous)

Subsystem: Metabolite Repair